# Cardiolipin Biosynthesis CL(16:1(9Z)/16:0/22:5(4Z,7Z,10Z,13Z,16Z)/16:1(9Z)) (SMP0068964, PW069977)

Organism: Mus musculus
Category: Metabolic

## Description
Cardiolipin (CL) is an important component of the inner mitochondrial membrane where it constitutes about 20% of the total lipid composition. It is essential for the optimal function of numerous enzymes that are involved in mitochondrial energy metabolism (Wikipedia). Cardiolipin biosynthesis occurs mainly in the mitochondria, but there also exists an alternative synthesis route for CDP-diacylglycerol that takes place in the endoplasmic reticulum. This second route may supplement this pathway. All membrane-localized enzymes are coloured dark green in the image. First, dihydroxyacetone phosphate (or glycerone phosphate) from glycolysis is used by the cytosolic enzyme glycerol-3-phosphate dehydrogenase [NAD(+)] to synthesize sn-glycerol 3-phosphate. Second, the mitochondrial outer membrane enzyme glycerol-3-phosphate acyltransferase esterifies an acyl-group to the sn-1 position of sn-glycerol 3-phosphate to form 1-acyl-sn-glycerol 3-phosphate (lysophosphatidic acid or LPA). Third, the enzyme 1-acyl-sn-glycerol-3-phosphate acyltransferase converts LPA into phosphatidic acid (PA or 1,2-diacyl-sn-glycerol 3-phosphate) by esterifying an acyl-group to the sn-2 position of the glycerol backbone. PA is then transferred to the inner mitochondrial membrane to continue cardiolipin synthesis. Fourth, magnesium-dependent phosphatidate cytidylyltransferase catalyzes the conversion of PA into CDP-diacylglycerol. Fifth, CDP-diacylglycerol--glycerol-3-phosphate 3-phosphatidyltransferase synthesizes phosphatidylglycerophosphate (PGP). Sixth, phosphatidylglycerophosphatase and protein-tyrosine phosphatase dephosphorylates PGP to form phosphatidylglycerol (PG). Last, cardiolipin synthase catalyzes the synthesis of cardiolipin by transferring a phosphatidyl group from a second CDP-diacylglycerol to PG. It requires a divalent metal cation cofactor.

## Reactions
1. NADH + Dihydroxyacetone phosphate + Hydrogen Ion => NAD + Glycerol 3-phosphate; catalysed by Glycerol-3-phosphate dehydrogenase [NAD(+)], cytoplasmic (Gpd1)
2. Palmitoleyl-CoA + Glycerol 3-phosphate => Coenzyme A + LPA(16:1(9Z)/0:0); catalysed by Glycerol-3-phosphate acyltransferase 1, mitochondrial (Gpam)
3. LPA(16:1(9Z)/0:0) + Palmityl-CoA => Coenzyme A + PA(16:1(9Z)/16:0); catalysed by 1-acyl-sn-glycerol-3-phosphate acyltransferase epsilon (Agpat5)
4. Transport: PA(16:1(9Z)/16:0) [Mitochondrial Outer Membrane] => PA(16:1(9Z)/16:0) [Mitochondrial Inner Membrane]
5. Cytidine triphosphate + PA(16:1(9Z)/16:0) => CDP-DG(16:1(9Z)/16:0) + Pyrophosphate; catalysed by Phosphatidate cytidylyltransferase 2 (Cds2); EC 2.7.7.41
6. CDP-DG(16:1(9Z)/16:0) + Glycerol 3-phosphate => Cytidine monophosphate + PGP(16:1(9Z)/16:0); catalysed by CDP-diacylglycerol--glycerol-3-phosphate 3-phosphatidyltransferase, mitochondrial (Pgs1); EC 2.7.8.5
7. PGP(16:1(9Z)/16:0) + Water => PG(16:1(9Z)/16:0) + Phosphate; catalysed by Phosphatidylglycerophosphatase and protein-tyrosine phosphatase 1 (Ptpmt1)
8. CDP-DG(22:5(4Z,7Z,10Z,13Z,16Z)/16:1(9Z)) + PG(16:1(9Z)/16:0) => Cytidine monophosphate + CL(16:1(9Z)/16:0/22:5(4Z,7Z,10Z,13Z,16Z)/16:1(9Z)); catalysed by Cardiolipin synthase (CMP-forming) (Crls1)

## Linked pathways
Glycolysis via Dihydroxyacetone phosphate

## Proteins
Glycerol-3-phosphate acyltransferase 1, mitochondrial (Gpam, Q61586); Phosphatidylglycerophosphatase and protein-tyrosine phosphatase 1 (Ptpmt1, Q66GT5); CDP-diacylglycerol--glycerol-3-phosphate 3-phosphatidyltransferase, mitochondrial (Pgs1, Q8BHF7); Phosphatidate cytidylyltransferase 2 (Cds2, Q99L43); 1-acyl-sn-glycerol-3-phosphate acyltransferase epsilon (Agpat5, Q9D1E8); Cardiolipin synthase (CMP-forming) (Crls1, Q80ZM8); Glycerol-3-phosphate dehydrogenase [NAD(+)], cytoplasmic (Gpd1, P13707)

## Metabolites
CDP-DG(16:1(9Z)/16:0); CDP-DG(22:5(4Z,7Z,10Z,13Z,16Z)/16:1(9Z)); CL(16:1(9Z)/16:0/22:5(4Z,7Z,10Z,13Z,16Z)/16:1(9Z)); Coenzyme A; Cytidine monophosphate; Cytidine triphosphate; Dihydroxyacetone phosphate; Glycerol 3-phosphate; Hydrogen Ion; LPA(16:1(9Z)/0:0); NAD; NADH; PA(16:1(9Z)/16:0); PG(16:1(9Z)/16:0); PGP(16:1(9Z)/16:0); Palmitoleyl-CoA; Palmityl-CoA; Phosphate; Pyrophosphate; Water